AGORA2 Streptococcus agalactiae ILRI005: Tyrosine metabolism
Organism: Streptococcus agalactiae ILRI005
3 reactions and 8 genes.

1. 3, 4-Dihydroxyphenylethyleneglycol:NAD+ Oxidoreductase (34DHOXPEGOX), EC 1.1.1.1
   3,4-Dihydroxymandelaldehyde + H+ + NADH <=> 3,4-Dihydroxyphenylethyleneglycol + NAD+  (cytosol)
   Genes: MSA_RS00430 or MSA_RS00435 or WP_016481135.1

2. ATP:[protein]-L-tyrosine O-phosphotransferase (receptor-type) (PTPT)
   ATP + H+ + Protein tyrosine <=> Protein Tyrosine Phosphate + ADP  (cytosol)
   Genes: WP_016480758.1 or WP_041165680.1 or WP_016481280.1

3. Tyrosine Transaminase (TYRTA), EC 2.6.1.1, 2.6.1.5, 2.6.1.57, 2.6.1.9
   2-Oxoglutarate + L-tyrosine <=> 3-(4-hydroxyphenyl)pyruvate + L-glutamate  (cytosol)
   Genes: 1309807.3.19_18.peg or 1309807.3.538_21.peg